Phenylalanine, tyrosine and tryptophan biosynthesis in Streptomyces leeuwenhoekii
Subsystem of 1437453.6 (emmamglass/ProbioticsAndWomensHealth), a genome-scale metabolic model of Streptomyces leeuwenhoekii. It holds 17 reactions and 35 genes.
The model file names no subsystems; reactions are grouped by the subsystem or pathway that their identifiers have in BiGG, VMH, KEGG or MetaCyc, so a group may be only a fragment of its pathway.
Gene identifiers with a prefix, such as sle:sle_56120, appear to be sequence matches in KEGG and can belong to other species.

reaction | equation | compartment | EC | gene rule | PMID
rxn27110_c: Shikimate 5-Dehydrogenase | Shikimate + NADP <-> 3-Dehydroshikimate + NADPH + H+ | cytosol | 1.1.1.25, 1.1.1.282 | sle:sle_56120 or puv:PUV_21100 or sle:sle_11670 or sle:cxmI | -
rxn30580_c: 3-DEHYDROQUINATE-DEHYDRATASE-RXN | 5-Dehydroquinate <-> H2O + 3-Dehydroshikimate | cytosol | 4.2.1.10 | scw:TU94_08365 or puv:PUV_21100 | -
rxn38069_c: Dahpsyn-Rxn.N | H2O + Phosphoenolpyruvate + D-Erythrose4-phosphate -> Phosphate + DAHP | cytosol | 2.5.1.54, 4.1.2.15 | sle:sle_01610 or sle:sle_50220 or sle:cxmH | -
rxn32559_c: 3-Dehydroquinate-Synthase-Rxn.D | DAHP -> 5-Dehydroquinate + Phosphate | cytosol | 4.2.3.4 | sle:sle_56150 or tpz:Tph_c16670 | -
rxn19253_c: L-Arogenate hydro-lyase (decarboxylating) | Pretyrosine + H+ -> H2O + CO2 + L-Phenylalanine | cytosol | 4.2.1.51, 4.2.1.91 | amon:H9L24_04265 or sle:sle_36650 or abq:ABAZ39_06145 or bop:AXW83_19590 or pla:Plav_0286 or pap:PSPA7_1651 | -
rxn38710_c: ATP:shikimate 3-phosphotransferase | ATP + Shikimate <-> ADP + H+ + 3-phosphoshikimate | cytosol | 2.7.1.71 | sle:sle_56140 | -
rxn33166_c: 3-Phosphoshikimate 1-Carboxyvinyltransferase | 3-phosphoshikimate + Phosphoenolpyruvate -> 5-O--1-Carboxyvinyl-3-phosphoshikimate + Phosphate | cytosol | 2.5.1.19 | sle:sle_25280 | -
rxn32460_c: Chorismate Synthase | 5-O--1-Carboxyvinyl-3-phosphoshikimate -> Phosphate + Chorismate | cytosol | 4.2.3.5 | brv:CFK39_00005 or sle:sle_56130 | -
rxn38043_c: ANS | L-Glutamine + Chorismate -> Anthranilate + Pyruvate + L-Glutamate + H+ | cytosol | 4.1.3.27 | sle:sle_50970 or dmr:Deima_2197 or sen:SACE_5354 | -
rxn38274_c: ANPRT | Anthranilate + PRPP -> N-5-phosphoribosyl-anthranilate + PPi + H+ | cytosol | 2.4.2.18 | sat:SYN_02590 or sle:sle_16060 or sle:sle_49920 or daa:AKL17_1428 | -
rxn32242_c: Chorismate Pyruvate-Lyase (Amino-Accepting; Anthranilate-Forming) | NH3 + Chorismate -> H2O + Pyruvate + H+ + Anthranilate | cytosol | 4.1.3.27 | sle:sle_50970 or dmr:Deima_2197 or sen:SACE_5354 | -
rxn33299_c: Chorismate Mutase | Chorismate -> Prephenate | cytosol | 5.4.99.5 | sle:sle_28900 or sle:sle_51180 or sle:sle_53690 | -
rxn33346_c: Prephenate Dehydratase | Prephenate + H+ -> H2O + CO2 + Phenylpyruvate | cytosol | 4.2.1.51, 4.2.1.91 | amon:H9L24_04265 or sle:sle_36650 or abq:ABAZ39_06145 or bop:AXW83_19590 or pla:Plav_0286 or pap:PSPA7_1651 | -
rxn33078_c: Prephenate Dehydrogenase | NAD + Prephenate -> NADH + CO2 + p-hydroxyphenylpyruvate | cytosol | 1.3.1.12 | abac:LuPra_03726 or sle:sle_53700 | -
rxn33706_c: 1-(2-Carboxyphenylamino)-1-deoxy-D-ribulose-5-phosphate | 1-(2-carboxyphenylamino)-1-deoxyribulose 5-phosphate + H+ -> H2O + CO2 + Indoleglycerol phosphate | cytosol | 4.1.1.48 | scw:TU94_08775 | -
rxn33281_c: (1S,2R)-1-C-(Indol-3-Yl)Glycerol 3-Phosphate D-Glyceraldehyde-3-Phosphate-Lyase | Indoleglycerol phosphate <-> indol + Glyceraldehyde3-phosphate | cytosol | 4.1.2.8, 4.2.1.20 | sle:sle_51030 or sle:sle_51020 | -
rxn30979_c: L-Serine hydro-lyase (adding indoleglycerol-phosphate) | L-Serine + indol -> H2O + L-Tryptophan | cytosol | 4.2.1.122, 4.2.1.20 | sle:sle_51030 or sle:sle_51020 | -